agita_genomic (mishakula-group/Dechloromonas_agitata_GSM): vancomycin resistance II
Organism: an organism or community that the file does not name
5 reactions and 1 gene.

1. glutamine racemase, EC 5.1.1.10, 5.1.1.1
   L-Glutamine-c0 <-> D-Glutamine  (cytosol)
   Genes: NZ_KI912532_1_2564372_2565454

2. serine racemase, EC 5.1.1.10, 5.1.1.1
   L-Serine-c0 <-> D-Serine-c0  (cytosol)
   Genes: NZ_KI912532_1_2564372_2565454

3. ornithine racemase, EC 5.1.1.10, 5.1.1.1
   Ornithine-c0 <-> D-Ornithine-c0  (cytosol)
   Genes: NZ_KI912532_1_2564372_2565454

4. 2-Amino-3-mercaptopropionic acid racemase, EC 5.1.1.10, 5.1.1.1
   L-Cysteine-c0 <-> D-Cysteine-c0  (cytosol)
   Genes: NZ_KI912532_1_2564372_2565454

5. amino-acid racemase, EC 5.1.1.10, 5.1.1.1
   L-Amino acid <-> D-Amino acid  (cytosol)
   Genes: NZ_KI912532_1_2564372_2565454